Folate biosynthesis in Burkholderia mallei (strain ATCC 23344)
Subsystem of Path2Models BMID000000141573, a genome-scale metabolic model of Burkholderia mallei (strain ATCC 23344). It holds 26 reactions and 19 genes.
The model assigns no subsystems; reactions are grouped by the KEGG pathway of their KEGG reaction, so a group may be only a fragment of its pathway. Arrows are two-way because the pipeline did not curate directions.

1. dihydrofolate:NAD+ oxidoreductase (MNXR14999_i), EC 1.5.1.3
   H(+) + NADH(2-) + folate ⇌ dihydrofolate(2-) + NAD(+)  (intracellular)
   Genes: BMA0387
   KEGG R02235

2. 5,6,7,8-tetrahydrofolate:NAD+ oxidoreductase (MNXR14705_i), EC 1.5.1.3
   H(+) + NADH(2-) + dihydrofolate(2-) ⇌ (6S)-5,6,7,8-tetrahydrofolate + NAD(+)  (intracellular)
   Genes: BMA0387
   KEGG R00936

3. 5,6,7,8-tetrahydrofolate:NAD+ oxidoreductase (MNXR14706_i), EC 1.5.1.3
   2 H(+) + 2 NADH(2-) + folate ⇌ (6S)-5,6,7,8-tetrahydrofolate + 2 NAD(+)  (intracellular)
   Genes: BMA0387
   KEGG R00937

4. 5,6,7,8-tetrahydrofolate:NADP+ oxidoreductase (MNXR1561_i), EC 1.5.1.3
   H(+) + dihydrofolate(2-) + NADPH ⇌ NADP(+) + (6S)-5,6,7,8-tetrahydrofolate  (intracellular)
   Genes: BMA0387
   KEGG R00939

5. dihydrofolate:NADP+ oxidoreductase (MNXR2269_i), EC 1.5.1.3
   H(+) + NADPH + folate ⇌ dihydrofolate(2-) + NADP(+)  (intracellular)
   Genes: BMA0387
   KEGG R02236

6. 7,8-dihydropteroate:L-glutamate ligase (ADP-forming) (MNXR32670_i), EC 6.3.2.12, 6.3.2.17
   H(+) + dihydrofolate(2-) + ADP + phosphate ⇌ ATP + L-glutamate + 7,8-dihydropteroate  (intracellular)
   Genes: BMAA1717
   KEGG R02237

7. 2-amino-4-hydroxy-6-hydroxymethyl-7,8-dihydropteridine-diphosphate:4-aminobenzoate 2-amino-4-hydroxydihydropteridine-6-methenyltransferase (MNXR55231_i), EC 2.5.1.15
   2-Amino-4-hydroxy-6-hydroxymethyl-7,8-dihydropteridine diphosphate + 4-aminobenzoate ⇌ diphosphate(3-) + 7,8-dihydropteroate  (intracellular)
   Genes: BMA0778
   KEGG R03067

8. 2-amino-4-hydroxy-6-hydroxymethyl-7,8-dihydropteridine:4-aminobenzoate 2-amino-4-hydroxydihydropteridine-6-methenyltransferase (MNXR1587_i), EC 2.5.1.15
   H2O + 7,8-dihydropteroate ⇌ 4-aminobenzoate + 2-amino-6-(hydroxymethyl)-7,8-dihydropteridin-4-ol  (intracellular)
   Genes: BMA0778
   KEGG R03066

9. ATP:2-amino-4-hydroxy-6-hydroxymethyl-7,8-dihydropteridine 6'-pyrophosphotransferase (MNXR55638_i), EC 2.7.6.3
   H(+) + 2-Amino-4-hydroxy-6-hydroxymethyl-7,8-dihydropteridine diphosphate + AMP ⇌ ATP + 2-amino-6-(hydroxymethyl)-7,8-dihydropteridin-4-ol  (intracellular)
   Genes: BMA2321
   KEGG R03503

10. 2-amino-4-hydroxy-6-(D-erythro-1,2,3-trihydroxypropyl)-7,8-dihydropteridine glycolaldehyde-lyase (MNXR1567_i), EC 4.1.2.25
   7,8-dihydroneopterin ⇌ glycolaldehyde + 2-amino-6-(hydroxymethyl)-7,8-dihydropteridin-4-ol  (intracellular)
   Genes: BMA3382 or BMAA0894
   KEGG R03504

11. 4-amino-4-deoxychorismate pyruvate-lyase (MNXR467_i), EC 4.1.3.38
   H(+) + pyruvate + 4-aminobenzoate ⇌ 4-amino-4-deoxychorismate(1-)  (intracellular)
   Genes: BMA2324
   KEGG R05553

12. chorismate:L-glutamine aminotransferase (MNXR30623_i), EC 2.6.1.85
   chorismate(2-) + L-glutamine zwitterion ⇌ 4-amino-4-deoxychorismate(1-) + L-glutamate  (intracellular)
   Genes: BMA2324
   KEGG R01716

13. Tetrahydrofolyl-[Glu](n):L-glutamate gamma-ligase (ADP-forming) (MNXR36005_i), EC 6.3.2.17
   Tetrahydrofolyl-[Glu](n) + ATP + L-glutamate ⇌ Tetrahydrofolyl-[Glu](n) + ADP + phosphate  (intracellular)
   Genes: BMAA1717
   KEGG R04241

14. Tetrahydrofolate:L-glutamate gamma-ligase (ADP-forming) (MNXR55940_i), EC 6.3.2.17
   ATP + (6S)-5,6,7,8-tetrahydrofolate + L-glutamate ⇌ a tetrahydrofolate-glutamate + ADP + phosphate  (intracellular)
   Genes: BMAA1717
   KEGG R00942

15. GTP 8,9-lyase (cyclic pyranopterin monophosphate-forming) (MNXR61132_i), EC 4.1.99.18
   H2O + GTP ⇌ diphosphate(3-) + cyclic pyranopterin monophosphate hydrate  (intracellular)
   Genes: BMA0283 or BMA0519 or BMA1615
   KEGG R09394

16. R09395 (MNXR61133_i)
   cyclic pyranopterin monophosphate hydrate + 2 a sulfur acceptor ⇌ Molybdopterin  (intracellular)
   Genes: BMA1380 or BMA1381
   KEGG R09395

17. 5,6,7,8-tetrahydrofolate:NADP+ oxidoreductase (MNXR14707_i), EC 1.5.1.3
   2 H(+) + 2 NADPH + folate ⇌ 2 NADP(+) + (6S)-5,6,7,8-tetrahydrofolate  (intracellular)
   Genes: BMA0387
   KEGG R00940

18. 7-aminomethyl-7-carbaguanine:NADP+ oxidoreductase (MNXR8748_i), EC 1.7.1.13
   3 H(+) + 7-cyano-7-deazaguanine + 2 NADPH ⇌ 7-ammoniomethyl-7-deazaguanine + 2 NADP(+)  (intracellular)
   Genes: BMA0180
   KEGG R07605

19. GTP 8,9-hydrolase (MNXR59148_i), EC 3.5.4.16
   H(+) + H2O + GTP ⇌ Formamidopyrimidine nucleoside triphosphate  (intracellular)
   Genes: BMAA0043 or BMAA0727 or BMAA1092
   KEGG R00428

20. formamidopyrimidine nucleoside triphosphate amidohydrolase (MNXR59764_i), EC 3.5.4.16
   H2O + Formamidopyrimidine nucleoside triphosphate ⇌ 2 H(+) + formate + triaminopyrimidine triphosphate  (intracellular)
   Genes: BMAA0043 or BMAA0727 or BMAA1092
   KEGG R05046

21. 2,5-Diaminopyrimidine nucleoside triphosphate mutase (MNXR59765_i), EC 3.5.4.16
   H(+) + triaminopyrimidine triphosphate ⇌ 2,5-Diamino-6-(5'-triphosphoryl-3',4'-trihydroxy-2'-oxopentyl)- amino-4-oxopyrimidine  (intracellular)
   Genes: BMAA0043 or BMAA0727 or BMAA1092
   KEGG R05048

22. 2-Amino-4-hydroxy-6-(erythro-1,2,3-trihydroxypropyl) dihydropteridine triphosphate hydrolase (MNXR59688_i), EC 3.5.4.16
   H(+) + H2O + 7,8-dihydroneopterin 3'-triphosphate(4-) ⇌ 2,5-Diamino-6-(5'-triphosphoryl-3',4'-trihydroxy-2'-oxopentyl)- amino-4-oxopyrimidine  (intracellular)
   Genes: BMAA0043 or BMAA0727 or BMAA1092
   KEGG R04639

23. 7-carboxy-7-carbaguanine:ammonia ligase (ADP-forming) (MNXR19155_i), EC 6.3.4.20
   H(+) + H2O + 7-cyano-7-deazaguanine + ADP + phosphate ⇌ NH4(+) + ATP + 7-carboxy-7-deazaguanine  (intracellular)
   Genes: BMA0152
   KEGG R09978

24. 2-Amino-4-hydroxy-6-(erythro-1,2,3-trihydroxypropyl) dihydropteridine triphosphate phosphohydrolase (alkaline optimum) (MNXR603_i), EC 3.1.3.1
   3 H2O + 7,8-dihydroneopterin 3'-triphosphate(4-) ⇌ 2 H(+) + 3 phosphate + 7,8-dihydroneopterin  (intracellular)
   Genes: BMA0106
   KEGG R04620

25. 2-amino-4-hydroxy-6-(erythro-1,2,3-trihydroxypropyl) dihydropteridine triphosphate lyase (MNXR4511_i), EC 4.2.3.12
   H(+) + triphosphate(4-) + 6-pyruvoyl-5,6,7,8-tetrahydropterin ⇌ H(+) + 7,8-dihydroneopterin 3'-triphosphate(4-)  (intracellular)
   Genes: BMA0154
   KEGG R04286

26. 7,8-dihydroneopterin 3'-triphosphate acetaldehyde-lyase (6-carboxy-5,6,7,8-tetrahydropterin and triphosphate-forming) (MNXR19140_i), EC 4.1.2.50
   H(+) + H2O + 7,8-dihydroneopterin 3'-triphosphate(4-) ⇌ 2 H(+) + 6-carboxy-5,6,7,8-tetrahydropterin + triphosphate(4-) + acetaldehyde  (intracellular)
   Genes: BMA0154
   KEGG R09959

Genes: BMA0387, BMA2324, BMAA1717, BMA0778, BMA2321, BMA3382, BMAA0894, BMAA0043, BMAA0727, BMAA1092, BMA0106, BMA0154, BMA0283, BMA0519, BMA1615, BMA1380, BMA1381, BMA0152, BMA0180